AGORA2 Actinobacillus pleuropneumoniae serovar 3 str JL03, a genome-scale metabolic model of Actinobacillus pleuropneumoniae serovar 3 str JL03: subsystems with one or two reactions

- (Hydroxymethylphenyl)succinyl-CoA + NAD+ ⇌ Benzoylsuccinyl-CoA + H+ + NADH in the cytosol. (3S)-3-Hydroxyacyl-CoA:NAD+ oxidoreductase, encoded by APJL_RS04410.
- 4-Methylmuconolactone ⇌ 3-Methylmuconolactone in the cytosol. 4-Carboxymethyl-4-methylbut-2-en-1,4-olide methylmutase, encoded by WP_005600812.1.
Subsystem: Toluene degradation

- (S)-3-hydroxybutanoyl-CoA(4-) ⇌ (R)-3-hydroxybutanoyl-CoA(4-) in the cytosol. (S)-3-Hydroxybutanoyl-coa[c] 3-epimerase (EC 5.1.2.3), encoded by APJL_RS04410 or APJL_RS04410.
Subsystem: Butanoate metabolism

- 3-hydroxypropanoyl-CoA(4-) ⇌ H2O + acryloyl-CoA(4-) in the cytosol. 3-Hydroxypropionyl-CoA hydro-lyase, encoded by APJL_RS04410.
Subsystem: Carbon fixation pathways in prokaryotes

- Apigenin 7-O-beta-D-glucoside + UDP-apiose ⇌ Apigenin 7-O-[beta-D-apiosyl-(1->2)-beta-D-glucoside] + H+ + UDP in the cytosol. UDP-apiose:apigenin 7-O-beta-D-glucoside 2-O-beta-D-apiofuranosyltransferase, encoded by APJL_RS03530.
Subsystem: Plant polysaccharide degradation

- L-ascorbate-6-phosphate + H2O → 3-keto-L-gulonate-6-phosphate + H+ in the cytosol. L-ascorbate 6-phosphate lactonase (EC 3.1.1.-), encoded by APJL_RS08750.
- D-Galactarate → 5-Dehydro-4-deoxy-D-glucarate + H2O in the cytosol. galactarate dehydratase (EC 4.2.1.42), encoded by WP_012263252.1 or APJL_RS07490.
Subsystem: Ascorbate and aldarate metabolism

- Biuret + H2O ⇌ Allophanate + Ammonium in the cytosol. biuret amidohydrolase, encoded by def [WP_005599196.1] or APJL_RS08800.
- Biuret + H2O + H+ ⇌ CO2 + Ammonium + Urea in the cytosol. Biuret amidohydrolase, encoded by def [WP_005599196.1] or APJL_RS08800.
Subsystem: Atrazine degradation

- (3S)-Citryl-CoA ⇌ Acetyl-CoA + H+ + Oxaloacetate in the cytosol. (3S)-citryl-CoA oxaloacetate-lyase (acetyl-CoA-forming), encoded by APJL_RS05740.
Subsystem: C5-branched dibasic acid metabolism

- 2 Ferrocytochrome C + Hydrogen peroxide + 2 H+ → 2 Ferricytochrome c + 2 H2O in the cytosol. Cytochrome c peroxidase (EC 1.11.1.5), encoded by WP_012263202.1.
- H2O + Diphosphate → H+ + 2 phosphate in the cytosol. Inorganic Diphosphatase (EC 3.6.1.1), encoded by ppa [WP_005599607.1] or APJL_RS09830.
Subsystem: Oxidative phosphorylation

- 2,3-Dimethylmalate ⇌ Propionate + Pyruvate in the cytosol. 2,3-Dimethylmalate pyruvate-lyase, encoded by menB [WP_005599432.1].
- Methylitaconate ⇌ 2,3-Dimethylmaleate in the cytosol. Methylitaconate delta2-delta3-isomerase, encoded by WP_012262823.1.
Subsystem: Nicotine degradation

- FAD + H2O + trimethylamine → FADH2 + H+ + Trimethylamine N-oxide in the cytosol. NADH:trimethylamine-N-oxide oxidoreductase, irreversible, encoded by APJL_RS09265 or APJL_RS03355.
- 2 H+ + NADH + Trimethylamine N-oxide → H2O + NAD+ + trimethylamine in the cytosol. NADH:trimethylamine-N-oxide oxidorductase, irreversible, encoded by APJL_RS09265 or APJL_RS03355.
Subsystem: Primary amine metabolism

- H2O + Lactulose → D-Fructose + D-Galactose in the cytosol. B-galactosidase (Lactulose), encoded by 434271.4.1012_12.peg.
Subsystem: Heparan sulfate degradation

- L-Glutamyl-tRNA(Glu) + H+ + NADPH → L-Glutamate 1-semialdehyde + NADP+ + tRNA (Glu) in the cytosol. glutamyl-tRNA reductase (EC 1.2.1.70), encoded by APJL_RS02110 or hemA [WP_005596438.1].
- ATP + L-glutamate + tRNA (Glu) → AMP + L-Glutamyl-tRNA(Glu) + Diphosphate in the cytosol. Glutamyl-tRNA synthetase (EC 6.1.1.17), encoded by APJL_RS06365.
Subsystem: tRNA Charging

- gibberellin A1(1-) + H2O → GA2 + D-Galactose in the cytosol. Beta-Galactosidase (EC 3.2.1.23), encoded by WP_012263050.1 or APJL_RS04980.
Subsystem: Glycosphingolipid metabolism

- Protein serine ⇌ [Protein]-D-serine in the cytosol. [Protein]-L-serine epimerase, encoded by WP_005606458.1 or APJL_RS09500.
- ATP + Protein histidine → ADP + H+ + Protein N-pros-phosphohistidine in the cytosol. ATP:protein-L-histidine N(pi)-phosphotransferase, encoded by APJL_RS03110 or DRF63_RS03465 [WP_005596931.1].
Subsystem: Histone phosphorylation

- cis-2-Methyl-5-isopropylhexa-2,5-dienal + H2O + NAD+ ⇌ cis-2-Methyl-5-isopropylhexa-2,5-dienoic acid + 2 H+ + NADH in the cytosol. cis-2-Methyl-5-isopropylhexa-2,5-dienal dehydrogenase, encoded by APJL_RS06090 or WP_005603169.1 or APJL_RS00025 or WP_012263143.1.
- H2O + NAD+ + trans-2-Methyl-5-isopropylhexa-2,5-dienal ⇌ 2 H+ + NADH + trans-2-Methyl-5-isopropylhexa-2,5-dienoic acid in the cytosol. trans-2-Methyl-5-isopropylhexa-2,5-dienal dehydrogenase, encoded by WP_012263143.1 or APJL_RS00025 or APJL_RS06090 or WP_005603169.1.
Subsystem: Limonene and pinene degradation

- H+ + Oxaloacetate → CO2 + Pyruvate in the cytosol. Oxaloacetate Decarboxylase (EC 1.1.1.38, 1.1.1.40, 4.1.1.-, 4.1.1.3), encoded by APJL_RS06980 or APJL_RS06985 or APJL_RS06990.
- ATP + D-glycerate → 3-Phospho-D-glycerate + ADP + H+ in the cytosol. ATP:(R)-Glycerate 3-Phosphotransferase Ec:2.7.1.31, encoded by (APJL_RS00735 or WP_012262713.1) or APJL_RS07555.
Subsystem: Unassigned

- Ornithine ⇌ D-ornithinium(1+) in the cytosol. Ornithine racemase, encoded by APJL_RS04410.
Subsystem: D-Arginine and D-ornithine metabolism

- (Z)-Phenylacetaldehyde oxime ⇌ Benzyl cyanide + H2O in the cytosol. (Z)-phenylacetaldehyde-oxime hydro-lyase, encoded by alr [WP_005600308.1] or APJL_RS01310.
Subsystem: Cyanoamino acid metabolism

- ATP + Lipoate ⇌ lipoyl-AMP(1-) + Diphosphate in the cytosol. RE1944 (EC 2.3.1.65), encoded by APJL_RS06115.
Subsystem: Lipoate metabolism

- 1,2-Dehydroreticulinium + NADPH ⇌ NADP+ + (R)-Reticuline in the cytosol. (R)-reticuline:NADP+ oxidoreductase, encoded by WP_005604973.1 or APJL_RS07765.
- S-Adenosyl-L-methionine + Phospholipid olefinic fatty acid ⇌ S-Adenosyl-L-homocysteine + H+ + Phospholipid methylene fatty acid in the cytosol. S-Adenosyl-L-methionine:unsaturated-phospholipid methyltransferase, encoded by APJL_RS10255.
Subsystem: Isoquinoline alkaloid biosynthesis

- H2O + Sedoheptulose 1,7-bisphosphate → phosphate + Sedoheptulose 7-phosphate in the cytosol. Sedoheptulose 1,7-bisphosphate 1-phosphohydrolase, encoded by APJL_RS10460.
Subsystem: Carbon fixation in photosynthetic organisms

- ATP + H+ + selenate → Adenylylselenate + Diphosphate in the cytosol. Selenate Adenylyltransferase (EC 2.7.7.4), encoded by WP_005609191.1.
- ATP + H2O + Selenide → AMP + phosphate + Selenophosphate in the cytosol. Selenophosphate Synthase (EC 2.7.9.3), encoded by APJL_RS01720 or (WP_012262689.1 or APJL_RS10575 or WP_009874749.1).
Subsystem: Selenoamino acid metabolism

- H2O + Hypotaurine + NAD+ ⇌ H+ + NADH + Taurine in the cytosol. Hypotaurine:NAD+ Oxidoreductase, encoded by WP_005604998.1.
- L-arginine + Taurine ⇌ Ornithine + Taurocyamine in the cytosol. L-arginine:taurine amidinotransferase, encoded by WP_012262678.1 or APJL_RS00305.
Subsystem: Taurine and hypotaurine metabolism

- N-[(R)-pantothenoyl]-L-cysteinate + ATP ⇌ N-((R)-4-Phosphopantothenoyl)-L-cysteine + ADP + H+ in the cytosol. ATP:Pantothenate 4-Phosphotransferase (EC 2.7.1.33), encoded by APJL_RS07720.
Subsystem: CoA catabolism

- NAD+ + 5beta-cholestane-3alpha,7alpha,26-triol ⇌ H+ + NADH + 3alpha,7alpha-dihydroxy-5beta-cholestan-26-al in the cytosol. Alcohol Dehydrogenase Bile Acid Biosynthesis, encoded by APJL_RS10130 or APJL_RS05050.
Subsystem: Bile acid synthesis